Path2Models BMID000000142573: Biosynthesis of unsaturated fatty acids
Organism: Faecalibacterium prausnitzii L2-6
5 reactions and 6 genes.
The model assigns no subsystems; reactions are grouped by the KEGG pathway of their KEGG reaction, so a group may be only a fragment of its pathway. Arrows are two-way because the pipeline did not curate directions.

reaction | equation | compartment | EC | gene rule | PMID
MNXR36453_i: R07762 | CO(2) + 3-Oxostearoyl-[acp] + holo-[acyl-carrier protein] <-> carboxyacetyl-[acyl-carrier protein] + palmitoyl-[acyl-carrier protein] | intracellular | 2.3.1.179, 2.3.1.199, 2.3.1.41 | FP2_20810 | -
MNXR192_i: R07763 | H(+) + 3-Oxostearoyl-[acp] + NADPH <-> 3-Hydroxyoctadecanoyl-[acp] + NADP(+) | intracellular | 1.1.1.100 | FP2_20820 | -
MNXR60504_i: R07759 | H(+) + 3-oxooctadecanoyl-CoA(4-) + NADPH <-> 3-hydroxyoctadecanoyl-CoA(4-) + NADP(+) | intracellular | 1.1.1.-, 1.1.1.211, 1.1.1.330 | FP2_20820 | -
MNXR1839_i: R07765 | H(+) + NADH(2-) + (2E)-Octadecenoyl-[acp] <-> Octadecanoyl-[acyl-carrier protein] + NAD(+) | intracellular | 1.3.1.93 | FP2_20850 | -
MNXR1988_i: Palmitoyl-CoA hydrolase | H2O + palmitoyl-CoA <-> H(+) + palmitate + CoA | intracellular | 3.1.2.2, 3.1.2.22 | FP2_24500 or FP2_24510 or FP2_26770 | -

Genes: FP2_20810, FP2_20820, FP2_20850, FP2_24500, FP2_24510, FP2_26770